One subsystem of AGORA2 Blautia torques ERR1203966, a genome-scale metabolic model of Blautia torques ERR1203966, version 2.01: 7 reactions and 5 genes.

- D-Erythrose 4-phosphate + H2O + NAD+ ⇌ 4-Phospho-D-erythronate + 2 H+ + NADH in the cytosol. Erythrose 4-phosphate dehydrogenase (EC 1.2.1.72), encoded by ERR1203966.contigs.RAST.CDS.940.
- Glyceraldehyde 3-phosphate + L-glutamine + D-ribulose 5-phosphate(2-) → L-glutamate + 3 H2O + H+ + phosphate + Pyridoxal 5-phosphate in the cytosol. Pyridoxine biosynthesis glutamine amidotransferase (EC 2.4.2.-), no gene assigned.
- L-glutamate + 2-Oxo-3-hydroxy-4-phosphobutanoate ⇌ 2-Oxoglutarate + O-Phospho-4-hydroxy-L-threonine in the cytosol. O-Phospho-4-hydroxy-L-threonine:2-oxoglutarate aminotransferase (EC 2.6.1.52), encoded by ERR1203966.contigs.RAST.CDS.981.
- H2O + O-Phospho-4-hydroxy-L-threonine → 4-Hydroxy-L-threonine + phosphate in the cytosol. 4-Hydroxy-L-threonine synthase (EC 4.2.3.1), encoded by ERR1203966.contigs.RAST.CDS.1071.
- ATP + Pyridoxamine → ADP + H+ + Pyridoxamine 5-phosphate in the cytosol. Pyridoxamine Kinase (EC 2.7.1.35), encoded by ERR1203966.contigs.RAST.CDS.158 or ERR1203966.contigs.RAST.CDS.1781.
- ATP + Pyridoxal → ADP + H+ + Pyridoxal 5-phosphate in the cytosol. Pyridoxal Kinase (EC 2.7.1.35), encoded by ERR1203966.contigs.RAST.CDS.158 or ERR1203966.contigs.RAST.CDS.1781.
- ATP + Pyridoxine → ADP + H+ + Pyridoxine 5-phosphate in the cytosol. Pyridoxine Kinase (EC 2.7.1.35), encoded by ERR1203966.contigs.RAST.CDS.158 or ERR1203966.contigs.RAST.CDS.1781.

Subsystem: Vitamin B6 metabolism